Organism: Bos taurus
Category: Metabolic
Propagated by homology from PW036830

## Reactions among these elements
1. Dihydroxyacetone phosphate + NADH => Glycerol 3-phosphate + NAD; catalysed by Glycerol-3-phosphate dehydrogenase [NAD(+)], cytoplasmic (GPD1)
2. Heneicosanoyl-CoA + Glycerol 3-phosphate => Coenzyme A + LysoPA(21:0/0:0); catalysed by Glycerol-3-phosphate acyltransferase (GNPAT)
3. LysoPA(21:0/0:0) + Isoheneicosanoyl-CoA => Coenzyme A + PA(21:0/i-21:0); catalysed by 1-Acyl-sn-glycerol-3-phosphate acyltransferase (AGPAT1)
4. PA(21:0/i-21:0) + Water => DG(21:0/i-21:0/0:0) + Phosphate; catalysed by Phosphatidate phosphatase
5. DG(21:0/i-21:0/0:0) + Pentadecanoyl-CoA => TG(21:0/i-21:0/15:0) + Coenzyme A; catalysed by Diacylglycerol O-acyltransferase

## Proteins
Glycerol-3-phosphate dehydrogenase [NAD(+)], cytoplasmic (GPD1, Q5EA88)

## Metabolites
Coenzyme A; DG(21:0/i-21:0/0:0); Dihydroxyacetone phosphate; Glycerol 3-phosphate; Heneicosanoyl-CoA; Hydrogen Ion; Isoheneicosanoyl-CoA; LysoPA(21:0/0:0); NAD; NADH; PA(21:0/i-21:0); Pentadecanoyl-CoA; Phosphate; TG(21:0/i-21:0/15:0); Water

## Summary
A triglyceride (TG, triacylglycerol, TAG, or triacylglyceride) is an ester derived from glycerol and three fatty acids. Triglycerides are the main constituents of body fat in humans and other animals, as well as vegetable fat. They are also present in the blood to enable the bidirectional transference of adipose fat and blood glucose from the liver, and are a major component of human skin oils. (Wikipedia) De novo biosynthesis of triglycerides is also known as the phosphatidic acid pathway, and it is mainly associated with the liver and adipose tissue. All membrane-localized enzymes are coloured dark green in the image. First, dihydroxyacetone phosphate (or glycerone phosphate) from glycolysis is used by the cytosolic enzyme glycerol-3-phosphate dehydrogenase [NAD(+)] to synthesize sn-glycerol 3-phosphate. Second, the mitochondrial outer membrane enzyme glycerol-3-phosphate acyltransferase esterifies an acyl-group to the sn-1 position of sn-glycerol 3-phosphate to form 1-acyl-sn-glycerol 3-phosphate (lysophosphatidic acid or LPA). The next three steps are localized to the endoplasmic reticulum membrane. The enzyme 1-acyl-sn-glycerol-3-phosphate acyltransferase converts LPA into phosphatidic acid (1,2-diacyl-sn-glycerol 3-phosphate) by esterifying an acyl-group to the sn-2 position of the glycerol backbone. Next, magnesium-dependent phosphatidate phosphatase catalyzes the conversion of phosphatidic acid into diacylglycerol. Last, the enzyme diacylglycerol O-acyltransferase synthesizes triacylglycerol from diacylglycerol and a fatty acyl-CoA.

Pathway: De Novo Triacylglycerol Biosynthesis TG(21:0/i-21:0/15:0) (PW162789)